AGORA2 Enterococcus faecalis T1: Ubiquinone and other terpenoid-quinone biosynthesis
Organism: Enterococcus faecalis T1
24 reactions and 12 genes.

- chorismate => 4-hydroxybenzoate + Pyruvate in the cytosol. Chorismate pyruvate lyase (EC 4.1.3.40), no gene assigned.
- 4-hydroxybenzoate + all-trans-Octaprenyl diphosphate => 3-Octaprenyl-4-hydroxybenzoate + Diphosphate in the cytosol. Hydroxybenzoate octaprenyltransferase (EC 2.5.1.39), no gene assigned.
- 3-Octaprenyl-4-hydroxybenzoate + H+ => 2-Octaprenylphenol + CO2 in the cytosol. Octaprenyl-hydroxybenzoate decarboxylase (EC 4.1.1.-), encoded by WP_002355939.1.
- 2-Octaprenylphenol + 2 ATP + 3 H2O + NAD+ => 2-Octaprenyl-6-hydroxyphenol + 2 ADP + 3 H+ + NADH + 2 phosphate in the cytosol. 2-Octaprenylphenol hydroxylase (anaerobic), no gene assigned.
- 2-Octaprenyl-6-hydroxyphenol + S-Adenosyl-L-methionine => 2-Octaprenyl-6-methoxyphenol + S-Adenosyl-L-homocysteine + H+ in the cytosol. 2-octaprenyl-6-hydroxyphenol methylase (EC 2.1.1.222, 2.1.1.64), no gene assigned.
- 2-Octaprenyl-6-methoxyphenol + 2 ATP + 3 H2O + NAD+ => 2-Octaprenyl-6-methoxy-1,4-benzoquinol + 2 ADP + 3 H+ + NADH + 2 phosphate in the cytosol. 2-octaprenyl-6-methoxyphenol hydroxylase (anaerobic) (EC 1.14.13.-), no gene assigned.
- 2-Octaprenyl-6-methoxy-1,4-benzoquinol + S-Adenosyl-L-methionine => 2-Octaprenyl-3-methyl-6-methoxy- 1,4-benzoquinol + S-Adenosyl-L-homocysteine + H+ in the cytosol. 2-Octaprenyl-6-methoxy-benzoquinol methylase (EC 2.1.1.201), no gene assigned.
- 2-Octaprenyl-3-methyl-6-methoxy- 1,4-benzoquinol + 2 ATP + 3 H2O + NAD+ => 2-Octaprenyl-3-methyl-5-hydroxy-6-methoxy-1,4-benzoquinol + 2 ADP + 3 H+ + NADH + 2 phosphate in the cytosol. 2-Octaprenyl-3-methyl-6-methoxy-1,4-benzoquinol hydroxylase (anaerobic) (EC 1.14.13.-), no gene assigned.
- 2-Octaprenyl-3-methyl-5-hydroxy-6-methoxy-1,4-benzoquinol + S-Adenosyl-L-methionine => S-Adenosyl-L-homocysteine + H+ + Ubiquinol-8 in the cytosol. 3-Dimethylubiquinonol 3-methyltransferase (EC 2.1.1.64), no gene assigned.
- S-Adenosyl-L-homocysteine + Menaquinol 7 + NADP+ => 2-Demethylmenaquinone 7 + S-Adenosyl-L-methionine + NADPH in the cytosol. S-adenosylmethione,2-demthylmenaquinone methyltransferase (menaquinone 7), no gene assigned.
- 2-Demethylmenaquinone 7 + CO2 + NADH + Diphosphate => 1,4-Dihydroxy-2-naphthoate + all-trans-Heptaprenyl diphosphate + NAD+ in the cytosol. 1,4-dihydroxy-2-naphthoate polyprenyltransferase (EC 2.5.1.74), no gene assigned.
- 1,4-Dihydroxy-2-naphthoate + all-trans-Octaprenyl diphosphate => 2-Demethylmenaquinone 8 + CO2 + H+ + Diphosphate in the cytosol. 1,4-dihydroxy-2-naphthoate octaprenyltransferase, encoded by 565636.4.29.peg or 565636.4.331.peg.
- 2-Demethylmenaquinone 8 + S-Adenosyl-L-methionine <=> S-Adenosyl-L-homocysteine + H+ + Menaquinone 8 in the cytosol. S-adenosylmethione:2-demthylmenaquinone methyltransferase (menaquinone 8), no gene assigned.
- 1,4-Dihydroxy-2-naphthoate + H+ + all-trans-Octaprenyl diphosphate => 2-Demethylmenaquinol 8 + CO2 + Diphosphate in the cytosol. 1,4-dihydroxy-2-naphthoate octaprenyltransferase (EC 2.5.1.74), no gene assigned.
- 2-Demethylmenaquinol 8 + S-Adenosyl-L-methionine => S-Adenosyl-L-homocysteine + H+ + Menaquinol 8 in the cytosol. S-adenosylmethione:2-demthylmenaquinole methyltransferase (menaquinone 8) (EC 2.1.1.163), no gene assigned.
- 2-Oxoglutarate + H+ + Isochorismate <=> 2-Succinyl-6-hydroxy-2,4-cyclohexadiene-1-carboxylate + CO2 + Pyruvate in the cytosol. 2 succinyl 6 hydroxy 2 4 cyclohexadiene 1 carboxylate synthase (EC 4.2.99.20, 2.2.1.9), no gene assigned.
- 2-Succinyl-6-hydroxy-2,4-cyclohexadiene-1-carboxylate => H2O + o-Succinylbenzoate in the cytosol. O-succinylbenzoate-CoA synthase (EC 4.2.1.-), encoded by 565636.4.585.peg or 565636.4.864.peg.
- ATP + CoA + o-Succinylbenzoate => AMP + Diphosphate + O-Succinylbenzoyl-CoA in the cytosol. o-succinylbenzoate-CoA ligase (EC 6.2.1.26), encoded by 565636.4.860.peg.
- H+ + O-Succinylbenzoyl-CoA => 1,4-Dihydroxy-2-naphthoyl-CoA + H2O in the cytosol. 1,4-dihydroxy-2-naphthoyl-CoA synthase, encoded by EFAG_RS08070.
- 1,4-Dihydroxy-2-naphthoyl-CoA + H2O => CoA + 1,4-Dihydroxy-2-naphthoate + H+ in the cytosol. 1,4-dihydroxy-2-naphthoyl-CoA hydrolase, encoded by 565636.4.858.peg.
- O-Succinylbenzoyl-CoA => CoA + 1,4-Dihydroxy-2-naphthoate in the cytosol. naphthoate synthase (EC 4.1.3.36), encoded by 565636.4.859.peg.
- chorismate <=> Isochorismate in the cytosol. isochorismate synthase (EC 5.4.99.6), encoded by 565636.4.861.peg.
- 2-Oxoglutarate + H+ + Isochorismate => 2-Succinyl-5-enolpyruvyl-6-hydroxy-3-cyclohexene-1-carboxylate + CO2 in the cytosol. 2-succinyl-5-enolpyruvyl-6-hydroxy-3-cyclohexene-1-carboxylic-acid synthase (EC 2.2.1.9), encoded by 565636.4.862.peg.
- 2-Succinyl-5-enolpyruvyl-6-hydroxy-3-cyclohexene-1-carboxylate => 2-Succinyl-6-hydroxy-2,4-cyclohexadiene-1-carboxylate + Pyruvate in the cytosol. 2-succinyl-6-hydroxy-2,4-cyclohexadiene-1-carboxylate synthase (EC 4.2.99.20), encoded by 565636.4.863.peg.

Genes: 565636.4.29.peg, 565636.4.331.peg, EFAG_RS08070, 565636.4.861.peg, 565636.4.858.peg, 565636.4.859.peg, WP_002355939.1, 565636.4.862.peg, 565636.4.863.peg, 565636.4.860.peg, 565636.4.585.peg, 565636.4.864.peg